One subsystem of AGORA2 Streptococcus agalactiae CCUG 47293, a genome-scale metabolic model of Streptococcus agalactiae CCUG 47293, version 2.01: 5 reactions and 10 genes.

1. acetolactate decarboxylase, EC 4.1.1.5
   (S)-2-Acetolactate + H+ -> (R)-Acetoin + CO2  (cytosol)
   Genes: SAG0076_RS118565 or WP_000005475.1

2. acetoin dehydrogenase complex, EC 2.3.1.190
   (R)-Acetoin + CoA + NAD+ <-> Acetaldehyde + Acetyl-CoA + H+ + NADH  (cytosol)
   Genes: SAG0076_RS113310 and SAG0076_RS113315 and SAG0076_RS113320 and SAG0076_RS113325

3. R R butanediol dehydrogenase, EC 1.1.1.4
   R R 2 3 Butanediol + NAD+ <-> (R)-Acetoin + H+ + NADH  (cytosol)
   Genes: SAG0076_RS114610

4. acetoacetyl-CoA reductase reversible
   Acetoacetyl-CoA + H+ + NADPH -> (S)-3-hydroxybutanoyl-CoA(4-) + NADP+  (cytosol)
   Genes: (SAG0076_RS111065 or WP_000153116.1) or (SAG0076_RS111065 or WP_000153116.1)

5. succinate-semialdehyde dehydrogenase (NAD), reversible, EC 1.2.1.16, 1.2.1.24
   H2O + NAD+ + Succinic semialdehyde <-> 2 H+ + NADH + Succinate  (cytosol)
   Genes: SAG0076_RS116190

Genes: SAG0076_RS118565, WP_000005475.1, SAG0076_RS113310, SAG0076_RS113315, SAG0076_RS113320, SAG0076_RS113325, SAG0076_RS114610, SAG0076_RS111065, WP_000153116.1, SAG0076_RS116190

Subsystem: Butanoate metabolism